One subsystem of AGORA2 Mycobacterium avium subsp paratuberculosis S5, a genome-scale metabolic model of Mycobacterium avium subsp paratuberculosis S5, version 2.01: 5 reactions and 8 genes.
Reactions are grouped by the subsystem they have in other AGORA2 strains.

1. Myo-Inositol 1-Phosphatase, EC 3.1.3.25
   H2O + 1D-myo-inositol 1-phosphate(2-) -> myo-inositol + phosphate  (cytoplasm)
   Genes: D522_RS21725 or D522_RS14915
   Rhea 27673; KEGG R01185; MetaNetX MNXR101570

2. Myo-Inositol 3-Phosphatase, EC 3.1.3.25
   H2O + 1D-myo-inositol 3-phosphate(2-) -> myo-inositol + phosphate  (cytoplasm)
   Genes: D522_RS14915 or D522_RS21725
   Rhea 30742; KEGG R01187; MetaNetX MNXR101574

3. Myo-Inositol 4-Phosphatase, EC 3.1.3.25
   H2O + 1D-myo-inositol 4-phosphate(2-) -> myo-inositol + phosphate  (cytoplasm)
   Genes: D522_RS14915 or D522_RS21725
   Rhea 30738; KEGG R01186; MetaNetX MNXR101579

4. myo-Inositol-hexakisphosphate 6-phosphohydrolase
   H2O + myo-inositol hexakisphosphate(12-) <-> myo-inositol 1,3,4,5,6-pentakisphosphate(10-) + phosphate  (cytoplasm)
   Genes: D522_RS02300 or WP_003878774.1 or D522_RS16370 or D522_RS05505 or D522_RS20920

5. ATP:1-phosphatidyl-1D-myo-inositol-4-phosphate 5-phosphotransferase
   ATP + 1-phosphatidyl-1D-myo-inositol 4-phosphate(3-) <-> ADP + H+ + phosphatidylinositol 4,5-bisphosphate  (cytoplasm)
   Genes: WP_003872632.1

Subsystem: Inositol phosphate metabolism